Valine, leucine and isoleucine degradation in Gardnerella vaginalis (strain HMP9231)
Subsystem of Path2Models BMID000000142176, a genome-scale metabolic model of Gardnerella vaginalis (strain HMP9231). It holds 8 reactions and 4 genes.
The model assigns no subsystems; reactions are grouped by the KEGG pathway of their KEGG reaction, so a group may be only a fragment of its pathway. Arrows are two-way because the pipeline did not curate directions.

1. acetyl-CoA:acetoacetyl-CoA C-acetyltransferase (thioester-hydrolysing, carboxymethyl-forming) (MNXR2982_i), EC 2.3.3.10, 4.1.3.5
   H(+) + CoA + (3S)-3-hydroxy-3-methylglutaryl-CoA(5-) <-> acetoacetyl-CoA(4-) + H2O + acetyl-CoA(4-)  (intracellular)
   Genes: HMPREF9231_0430

2. Acetyl-CoA:acetyl-CoA C-acetyltransferase (MNXR341_i), EC 2.3.1.16, 2.3.1.9
   CoA + acetoacetyl-CoA(4-) <-> 2 acetyl-CoA(4-)  (intracellular)
   Genes: HMPREF9231_0432

3. L-Isoleucine:oxygen oxidoreductase (deaminating) (MNXR5949_i), EC 1.4.3.2
   H2O + L-isoleucine zwitterion + dioxygen <-> NH4(+) + hydrogen peroxide + (S)-3-methyl-2-oxovalerate  (intracellular)
   Genes: HMPREF9231_0841

4. L-Isoleucine:2-oxoglutarate aminotransferase (MNXR31743_i), EC 2.6.1.42, 2.6.1.67
   2-oxoglutarate + L-isoleucine zwitterion <-> (S)-3-methyl-2-oxovalerate + L-glutamate  (intracellular)
   Genes: HMPREF9231_0841

5. L-Valine:2-oxoglutarate aminotransferase (MNXR32586_i), EC 2.6.1.42, 2.6.1.6
   3-methyl-2-oxobutanoate + L-glutamate <-> L-valine zwitterion + 2-oxoglutarate  (intracellular)
   Genes: HMPREF9231_0841 or HMPREF9231_0108

6. L-Leucine:2-oxoglutarate aminotransferase (MNXR31792_i), EC 2.6.1.42, 2.6.1.6, 2.6.1.67
   4-methyl-2-oxopentanoate + L-glutamate <-> L-leucine zwitterion + 2-oxoglutarate  (intracellular)
   Genes: HMPREF9231_0841

7. L-leucine:NAD+ oxidoreductase (deaminating) (MNXR5732_i), EC 1.4.1.9
   H(+) + NADH(2-) + NH4(+) + 4-methyl-2-oxopentanoate <-> L-leucine zwitterion + H2O + NAD(+)  (intracellular)
   Genes: HMPREF9231_0841

8. L-Valine:NAD+ oxidoreductase(deaminating) (MNXR14818_i), EC 1.4.1.23, 1.4.1.9
   H(+) + NADH(2-) + NH4(+) + 3-methyl-2-oxobutanoate <-> L-valine zwitterion + H2O + NAD(+)  (intracellular)
   Genes: HMPREF9231_0108 or HMPREF9231_0841